Glucosinolate biosynthesis in Bifidobacterium dentium (strain ATCC 27534 / DSM 20436 / JCM 1195 / Bd1)
Subsystem of Path2Models BMID000000141231, a genome-scale metabolic model of Bifidobacterium dentium (strain ATCC 27534 / DSM 20436 / JCM 1195 / Bd1). It holds 3 reactions and 3 genes.
The model assigns no subsystems; reactions are grouped by the KEGG pathway of their KEGG reaction, so a group may be only a fragment of its pathway. Arrows are two-way because the pipeline did not curate directions.

1. L-Valine:2-oxoglutarate aminotransferase, EC 2.6.1.42, 2.6.1.6
   3-methyl-2-oxobutanoate + L-glutamate <=> L-valine zwitterion + 2-oxoglutarate  (intracellular)
   Genes: BDP_1073 or BDP_1143 or MetaCyc_GH09_1048_MONOMER

2. L-Isoleucine:2-oxoglutarate aminotransferase, EC 2.6.1.42, 2.6.1.67
   2-oxoglutarate + L-isoleucine zwitterion <=> (S)-3-methyl-2-oxovalerate + L-glutamate  (intracellular)
   Genes: BDP_1073 or MetaCyc_GH09_1048_MONOMER

3. L-Leucine:2-oxoglutarate aminotransferase, EC 2.6.1.42, 2.6.1.6, 2.6.1.67
   4-methyl-2-oxopentanoate + L-glutamate <=> L-leucine zwitterion + 2-oxoglutarate  (intracellular)
   Genes: BDP_1073 or MetaCyc_GH09_1048_MONOMER

Genes: BDP_1073, BDP_1143, MetaCyc_GH09_1048_MONOMER